AGORA2 Streptococcus mutans TCI 278: Tryptophan metabolism
Organism: Streptococcus mutans TCI 278
15 reactions and 14 genes.

1. 5-Hydroxy-L-Tryptophan Decarboxy-Lyase (5HLTDL), EC 4.1.1.28
   5-hydroxy-L-tryptophan + H+ → CO2 + Serotonin  (cytosol)
   Genes: KC5_RS0103110 or WP_002274006.1
   MetaNetX MNXR95078

2. 5-Hydroxykynurenamine Decarboxy-Lyase (5HXKYNDCL), EC 4.1.1.28
   5-hydroxykynurenine + H+ → 5-Hydroxykynurenamine + CO2  (cytosol)
   Genes: WP_002274006.1 or KC5_RS0103110
   MetaNetX MNXR279

3. Acetyl Coenzyme A C-Acetyltransferase (ACACT1r), EC 2.3.1.9
   2 Acetyl-CoA ⇌ Acetoacetyl-CoA + CoA  (cytosol)
   Rhea 21039; KEGG R00238; MetaNetX MNXR95194

4. anthranilate synthase (ANS), EC 4.1.3.27
   chorismate + L-glutamine → anthranilate + L-glutamate + H+ + Pyruvate  (cytosol)
   Genes: KC5_RS0102310 and KC5_RS0102315
   MetaNetX MNXR32743

5. anthranilate phosphoribosyltransferase (ANPRT), EC 2.4.2.18
   anthranilate + 5-Phospho-alpha-D-ribose 1-diphosphate → Diphosphate + N-(5-Phospho-D-ribosyl)anthranilate  (cytosol)
   Genes: trpD [WP_002262053.1] or KC5_RS0102320
   MetaNetX MNXR68365

6. phosphoribosylanthranilate isomerase (PRAI), EC 5.3.1.24
   N-(5-Phospho-D-ribosyl)anthranilate ⇌ 1-(2-Carboxyphenylamino)-1-deoxy-D-ribulose 5-phosphate  (cytosol)
   Genes: KC5_RS0102330
   MetaNetX MNXR4422

7. indole-3-glycerol-phosphate synthase (IGPS), EC 4.1.1.48
   1-(2-Carboxyphenylamino)-1-deoxy-D-ribulose 5-phosphate + H+ → C-(3-Indolyl)-glycerol 3-phosphate + CO2 + H2O  (cytosol)
   Genes: KC5_RS0102325
   MetaNetX MNXR3091

8. tryptophan synthase (indoleglycerol phosphate) (TRPS1), EC 4.2.1.20
   C-(3-Indolyl)-glycerol 3-phosphate + L-serine → Glyceraldehyde 3-phosphate + H2O + L-tryptophan  (cytosol)
   Genes: KC5_RS0102340 and KC5_RS0102335
   MetaNetX MNXR7565

9. (1S,2R)-1-C-(indol-3-yl)glycerol 3-phosphate (TRPS3r), EC 4.2.1.20
   C-(3-Indolyl)-glycerol 3-phosphate ⇌ Glyceraldehyde 3-phosphate + Indole  (cytosol)
   Genes: KC5_RS0102335 and KC5_RS0102340
   MetaNetX MNXR9546

10. tryptophan synthase (indole) (TRPS2), EC 4.2.1.122, 4.2.1.20
   Indole + L-serine → H2O + L-tryptophan  (cytosol)
   Genes: KC5_RS0102340 and KC5_RS0102335

11. L-Tryptophan Decarboxy-Lyase (LTDCL), EC 4.1.1.28
   H+ + L-tryptophan → CO2 + Tryptamine  (cytosol)
   Genes: KC5_RS0103110 or WP_002274006.1
   Rhea 30342; KEGG R00685; MetaNetX MNXR101250

12. anthranilate synthase 2 (ANS2), EC 4.1.3.27
   chorismate + Ammonium → anthranilate + H2O + H+ + Pyruvate  (cytosol)
   Genes: KC5_RS0102310 and KC5_RS0102315
   MetaNetX MNXR81688

13. 5-(2-Formylethyl)-4,6-dihydroxypicolinate: NADP+ Oxidoreductase (FEDHPNTOR)
   5-(beta-Formylethyl)-4,6-dihydroxypicolinate + H2O + NADP+ ⇌ 5-(beta-Carboxyethyl)-4,6-dihydroxypicolinate + 2 H+ + NADPH  (cytosol)
   Genes: I6L88_RS04405 [WP_002263802.1] or KC5_RS0104325

14. 5-(2-Formylethyl)-4,6-dihydroxypicolinate: NAD+ Oxidoreductase (FEDHPOR)
   5-(beta-Formylethyl)-4,6-dihydroxypicolinate + H2O + NAD+ ⇌ 5-(beta-Carboxyethyl)-4,6-dihydroxypicolinate + 2 H+ + NADH  (cytosol)
   Genes: I6L88_RS04405 [WP_002263802.1] or KC5_RS0104325

15. 3-Hydroxy-L-glutamate 1-carboxy-lyase (HGLUCL)
   3-Hydroxy-L-glutamate + H+ ⇌ 4-Amino-3-hydroxybutanoate + CO2  (cytosol)
   Genes: KC5_RS0100590 or WP_002263596.1